# Cardiolipin Biosynthesis CL(22:6(4Z,7Z,10Z,13Z,16Z,19Z)/20:5(5Z,8Z,11Z,14Z,17Z)/18:4(6Z,9Z,12Z,15Z)/16:1(9Z)) (SMP0338633)

Organism: Mus musculus
Category: Metabolite Pathway / Metabolic

## Summary
Cardiolipin (CL) is an important component of the inner mitochondrial membrane where it constitutes about 20% of the total lipid composition. It is essential for the optimal function of numerous enzymes that are involved in mitochondrial energy metabolism (Wikipedia). Cardiolipin biosynthesis occurs mainly in the mitochondria, but there also exists an alternative synthesis route for CDP-diacylglycerol that takes place in the endoplasmic reticulum. This second route may supplement this pathway. All membrane-localized enzymes are coloured dark green in the image. First, dihydroxyacetone phosphate (or glycerone phosphate) from glycolysis is used by the cytosolic enzyme glycerol-3-phosphate dehydrogenase [NAD(+)] to synthesize sn-glycerol 3-phosphate. Second, the mitochondrial outer membrane enzyme glycerol-3-phosphate acyltransferase esterifies an acyl-group to the sn-1 position of sn-glycerol 3-phosphate to form 1-acyl-sn-glycerol 3-phosphate (lysophosphatidic acid or LPA). Third, the enzyme 1-acyl-sn-glycerol-3-phosphate acyltransferase converts LPA into phosphatidic acid (PA or 1,2-diacyl-sn-glycerol 3-phosphate) by esterifying an acyl-group to the sn-2 position of the glycerol backbone. PA is then transferred to the inner mitochondrial membrane to continue cardiolipin synthesis. Fourth, magnesium-dependent phosphatidate cytidylyltransferase catalyzes the conversion of PA into CDP-diacylglycerol. Fifth, CDP-diacylglycerol--glycerol-3-phosphate 3-phosphatidyltransferase synthesizes phosphatidylglycerophosphate (PGP). Sixth, phosphatidylglycerophosphatase and protein-tyrosine phosphatase dephosphorylates PGP to form phosphatidylglycerol (PG). Last, cardiolipin synthase catalyzes the synthesis of cardiolipin by transferring a phosphatidyl group from a second CDP-diacylglycerol to PG. It requires a divalent metal cation cofactor.

## Proteins
Glycerol-3-phosphate dehydrogenase [NAD(+)], cytoplasmic (Gpd1, P13707); Glycerol-3-phosphate dehydrogenase [NAD(+)], cytoplasmic (Gpd1, Q5DTS5); 1-Acyl-sn-glycerol-3-phosphate acyltransferase epsilon (Agpat5, Q9D1E8); 1-acyl-sn-glycerol-3-phosphate acyltransferase epsilon (Agpat5, Q8CGN6); Phosphatidate cytidylyltransferase 2 (Cds2, Q99L43); Phosphatidate cytidylyltransferase 2 (Cds2, Q6NSU1); CDP-diacylglycerol--glycerol-3-phosphate 3-phosphatidyltransferase, mitochondrial (Pgs1, Q8BHF7); CDP-diacylglycerol--glycerol-3-phosphate 3-phosphatidyltransferase, mitochondrial (Pgs1, Q8R4R7); Phosphatidylglycerophosphatase and protein-tyrosine phosphatase 1 (Ptpmt1, Q66GT5); Phosphatidylglycerophosphatase and protein-tyrosine phosphatase 1 (Ptpmt1, Q9D622); Glycerol-3-phosphate acyltransferase; Cardiolipin synthase

## Genes in the diagram
Gpam, Crls1

## Metabolites
Coenzyme A; Cytidine monophosphate; Cytidine triphosphate; Dihydroxyacetone phosphate; Docosahexaenoyl-CoA; Eicosapentaenoyl-CoA; Glycerol 3-phosphate; Hydrogen Ion; LysoPA(22:6(4Z,7Z,10Z,13Z,16Z,19Z)/0:0); NAD; NADH; PA(22:6(4Z,7Z,10Z,13Z,16Z,19Z)/20:5(5Z,8Z,11Z,14Z,17Z)); PG(16:0/16:0); Phosphate; Pyrophosphate; Water

## Reactions among these elements
1. Dihydroxyacetone phosphate + NADH => Glycerol 3-phosphate + NAD; catalysed by Glycerol-3-phosphate dehydrogenase [NAD(+)], cytoplasmic (Gpd1)
2. Docosahexaenoyl-CoA + Glycerol 3-phosphate => Coenzyme A + LysoPA(22:6(4Z,7Z,10Z,13Z,16Z,19Z)/0:0); catalysed by Glycerol-3-phosphate acyltransferase (Gpam)

## References
PMID 3027100, PMID 3755721, PMID 3015943, PMID 1721057, PMID 16682971, PMID 16141072